One subsystem of RA9 (SystemsBioinformatics/pub-data), a genome-scale metabolic model of Pseudomonas putida KT2440: 3 reactions and 3 genes.

1. L-aspartate oxidase, EC 1.4.3.16
   L-aspartate + oxygen -> hydrogen peroxide + 2-iminosuccinate + H+  (system)
   Genes: PP_1426

2. quinolinate synthase, EC 2.5.1.72
   glycerone phosphate + 2-iminosuccinate -> phosphate + quinolinate + 2 H2O  (system)
   Genes: PP_1231

3. quinolinate phosphoribosyltransferase (decarboxylating);nicotinate-nucleotide pyrophosphorylase;quinolinate phosphoribosyl transferase (decarboxylating), EC 2.4.2.19
   2 H+ + 5-phospho-alpha-D-ribose 1-diphosphate + quinolinate -> CO2 + beta-nicotinate D-ribonucleotide + diphosphate  (system)
   Genes: PP_0787

Subsystem: nicotine biosynthesis